2702.469 (emmamglass/bacterialvaginosis_interactions), a genome-scale metabolic model of Gardnerella vaginalis: subsystems with one or two reactions
The model file names no subsystems; reactions are grouped by the subsystem or pathway that their identifiers have in BiGG, VMH, KEGG or MetaCyc, so a group may be only a fragment of its pathway.
Identifiers like gvh:HMPREF9231_0569 are KEGG genes, often of other species, which seem to stand in for this genome's matching genes.

1. 4-amino-5-aminomethyl-2-methylpyrimidine aminohydrolase, EC 3.5.99.2
   NH3 + Toxopyrimidine => (4-amino-2-methylpyrimidin-5-yl)methanaminium + H2O + H+  (cytosol)
   Genes: gvh:HMPREF9231_0569
Subsystem: base-degraded thiamine salvage

1. Acetyl-Coa C-Acyltransferase, Putative / 3-Ketoacyl-Coa Thiolase, Putative, EC 2.3.1.16, 2.3.1.9
   Butyryl-CoA + Acetyl-CoA <=> 3-Oxohexanoyl-CoA + CoA  (cytosol)
   Genes: gvh:HMPREF9231_0432
Subsystem: Fatty acid elongation

1. ALAR, EC 5.1.1.1
   L-Alanine <=> D-Alanine  (cytosol)
   Genes: rrs:RoseRS_2559 or gvg:HMPREF0421_20911
2. ALAALAr, EC 6.3.2.4
   ATP + 2 D-Alanine => ADP + Phosphate + H+ + Ala-Ala  (cytosol)
   Genes: gvg:HMPREF0421_20313
Subsystem: D-Alanine metabolism

1. D-Ribose Pyranase, EC 5.-.-.-, 5.4.99.-, 5.4.99.62
   Ribose <=> beta-D-Ribofuranose  (cytosol)
   Genes: gvg:HMPREF0421_20201
Subsystem: ribose phosphorylation

1. Fumarate Hydratase, EC 4.2.1.2
   L-Malate <=> Fumarate + H2O  (cytosol)
   Genes: ccv:CCV52592_0433
2. Complex_II, EC 1.3.5.1
   Q + Succinate <=> QH2 + Fumarate  (cytosol)
   Genes: gvh:HMPREF9231_0611 or gvg:HMPREF0421_20564
Subsystem: Citrate cycle (TCA cycle)

1. 2-Dehydro-3-Deoxy-D-Pentonate Glycolaldehyde-Lyase (Pyruvate-Forming), EC 4.1.2.28
   2-Dehydro-3-deoxy-D-xylonate <=> Pyruvate + Glycolaldehyde  (cytosol)
   Genes: est:DN752_12410 or gvh:HMPREF9231_0874
2. GALU, EC 2.7.7.9
   UTP + Glucose-1-phosphate <=> PPi + UDP-glucose  (cytosol)
   Genes: gvh:HMPREF9231_0746
Subsystem: Pentose and glucuronate interconversions

1. N-Acetyl-D-galactosaminyl-(N-acetylneuraminyl)-D-galactosyl-D- glucosylceramide N-acetylhexosaminohydrolase, EC 3.2.1.52
   GM2 + H2O <=> N-Acetyl-beta-D-galactosamine + GM3  (cytosol)
   Genes: vig:BKP57_05100 or gdj:Gdia_1396
Subsystem: Glycosphingolipid biosynthesis - ganglio series

1. Biotin:CoA ligase (AMP-forming), EC 6.2.1.11, 6.3.4.10, 6.3.4.11
   BIOT + ATP => Biotinyl-5-AMP + PPi  (cytosol)
   Genes: gvh:HMPREF9231_1192 or dga:DEGR_01000
2. Biotinyl-5'-AMP:apo-[carboxylase] ligase (AMP-forming), EC 6.3.4.10, 6.3.4.11, 6.3.4.15
   Apo-[carboxylase] + Biotinyl-5-AMP <=> Holo-[carboxylase] + AMP + 2 H+  (cytosol)
   Genes: gvh:HMPREF9231_1192 or dga:DEGR_01000
Subsystem: Biotin metabolism

1. cis-3-Chloro-2-propene-1-ol:NAD+ oxidoreductase, EC 1.1.1.1
   cis-3-Chloro-2-propene-1-ol + NAD <=> cis-3-Chloroallyl aldehyde + NADH + H+  (cytosol)
   Genes: gvg:HMPREF0421_20841 or gvh:HMPREF9231_0240
2. Reduced Ferredoxin:Acetylene Oxidoreductase (Atp-Hydrolysing), EC 1.18.6.1
   Ethyne + H2O + ATP + H+ + Reducedferredoxin <=> Ethylene + ADP + Phosphate + Oxidizedferredoxin  (cytosol)
   Genes: cyp:PCC8801_1785 or mmob:F6R98_04795
Subsystem: Chloroalkane and chloroalkene degradation

1. Alcohol:Nad+ Oxidoreductase, EC 1.1.1.1
   (2-Naphthyl)methanol + NAD <=> 2-Naphthaldehyde + NADH + H+  (cytosol)
   Genes: gvg:HMPREF0421_20841 or gvh:HMPREF9231_0240
2. 1-Hydroxymethylnaphthalene:Nad+ Oxidoreductase, EC 1.1.1.1
   1-Naphthalenemethanol + NAD <=> 1-Naphthaldehyde + NADH + H+  (cytosol)
   Genes: gvg:HMPREF0421_20841 or gvh:HMPREF9231_0240
Subsystem: Naphthalene degradation

1. Retinol Dehydrogenase, EC 1.1.1.1, 1.1.1.105
   Retinol + NAD <=> Retinal + NADH + H+  (cytosol)
   Genes: gvg:HMPREF0421_20841
Subsystem: Retinol metabolism

1. Glu-Trna(Gln):L-Glutamine Amido-Ligase(Adp-Forming), EC 6.3.5.7
   Glu-tRNA(Gln) + H2O + ATP + L-Glutamine <=> Gln-tRNA(Gln) + ADP + Phosphate + L-Glutamate + H+  (cytosol)
   Genes: gvg:HMPREF0421_20064 or gvg:HMPREF0421_20065 or gvg:HMPREF0421_20063
2. Asp-tRNA(Asn):L-glutamine amido-ligase (ADP-forming), EC 6.3.5.6
   Asn-tRNA(Asn) + ADP + Phosphate + L-Glutamate + 2 H+ <=> Asp-tRNA(Asn) + H2O + ATP + L-Glutamine  (cytosol)
   Genes: gvg:HMPREF0421_20064 or gvg:HMPREF0421_20065 or gvg:HMPREF0421_20063
Subsystem: Aminoacyl-tRNA biosynthesis

1. (R)-Prunasin beta-D-glucohydrolase, EC 3.2.1.118
   H2O + (R)-Prunasin <=> Mandelonitrile + ALPHA-D-GLUCOSE  (cytosol)
   Genes: now:GBF35_11770
2. amygdalin beta-glucosidase, EC 3.2.1.117
   (R)-Prunasin + ALPHA-D-GLUCOSE <=> (R)-Amygdalin + H2O  (cytosol)
   Genes: now:GBF35_11770
Subsystem: Cyanoamino acid metabolism

1. Beta-D-Glucosyl-2-Coumarinate Glucohydrolase, EC 3.2.1.21
   beta-D-Glucosyl-2-coumarinate + H2O <=> 2-Coumarinate + beta-D-Glucose  (cytosol)
   Genes: now:GBF35_11770
Subsystem: Phenylpropanoid biosynthesis

1. Adenylyl-Molybdopterin:Molybdate Molybdate Transferase (Amp-Forming), EC 2.10.1.1
   Molybdate + 5'-O-{[({[(5aR,8R,9aR)-2-amino-4-oxo-6-sulfanyl-7-sulfido-3,5,5a,8,9a,10-hexahydro-4H-pyrano[3,2-g]pteridin-8-yl]methoxy}phosphinato)oxy]phosphinato}adenosine + H+ <=> Mo-molybdopterin + H2O + AMP  (cytosol)
   Genes: lxl:KDY119_02433 or aai:AARI_04680 or iva:Isova_2221
Subsystem: molybdenum cofactor biosynthesis

1. 4-isopropenyl-7-methyloxepan-2-one lactonohydrolase, EC 3.1.1.83
   (4S,7R)-4-Isopropenyl-7-methyl-2-oxo-oxepanone + H2O => (3S)-6-Hydroxy-3-isopropenyl-heptanoate + H+  (cytosol)
   Genes: lmoi:VV02_08280
Subsystem: Limonene and pinene degradation

1. epsilon-Caprolactone lactonohydrolase, EC 3.1.1.-, 3.1.1.17
   2-Oxepanone + H2O => 6-Hydroxyhexanoate + H+  (cytosol)
   Genes: lmoi:VV02_08280
Subsystem: Caprolactam degradation

1. 1D-myo-Inositol 1-phosphate phosphohydrolase, EC 3.1.3.25
   Inositol 1-phosphate + H2O => L-Inositol + Phosphate  (cytosol)
   Genes: gvg:HMPREF0421_20796
2. 1D-myo-Inositol 4-phosphate phosphohydrolase, EC 3.1.3.25
   Inositol 4-phosphate + H2O => Phosphate + L-Inositol  (cytosol)
   Genes: gvg:HMPREF0421_20796
Subsystem: Inositol phosphate metabolism

1. Carbonic acid hydro-lyase, EC 4.2.1.1
   H+ + H2CO3 <=> H2O + CO2  (cytosol)
   Genes: cyp:PCC8801_0975 or gvh:HMPREF9231_0030
Subsystem: cyanate degradation

1. S-Methyl-5'-Thioadenosine Amidohydrolase, EC 3.5.4.31
   5-Methylthioadenosine + H2O + H+ <=> 5'-Deoxy-5'-methylthioinosine + NH3  (cytosol)
   Genes: gph:GEMMAAP_04015
Subsystem: S-methyl-5'-thioadenosine degradation III

1. Chloroacetic acid halidohydrolase, EC 3.8.1.2, 3.8.1.3
   Chloroacetic acid + H2O <=> H+ + Cl- + Glycolate  (cytosol)
   Genes: gvg:HMPREF0421_20683
Subsystem: Chlorocyclohexane and chlorobenzene degradation

1. Acrylamidase, EC 3.5.1.4
   Acrylamide + H2O => Acrylate + NH3  (cytosol)
   Genes: lagg:B0E33_10030
Subsystem: Styrene degradation

1. Indole Acetamide Hydrolase, EC 3.5.1.4
   Indole-3-acetamide + H2O => Indoleacetate + NH3  (cytosol)
   Genes: lagg:B0E33_10030
2. Acetyl-CoA:aralkylamine N-acetyltransferase, EC 2.3.1.87
   Serotonin + Acetyl-CoA => N-Acetylserotonin + CoA + H+  (cytosol)
   Genes: sff:FOB90_08355
Subsystem: Tryptophan metabolism

1. 5-Amino-2-oxopentanoate:2-oxoglutarate aminotransferase, EC 2.6.1.9
   imidazole acetol-phosphate + L-Glutamate <=> L-histidinol-phosphate + 2-Oxoglutarate  (cytosol)
   Genes: gvh:HMPREF9231_0222
Subsystem: Histidine metabolism

1. Hydroxymethylglutaryl Coa Synthase, Mitochondrial, EC 2.3.3.10, 4.1.3.5
   H2O + Acetyl-CoA + Acetoacetyl-CoA => CoA + H+ + HMG-CoA  (cytosol)
   Genes: gvh:HMPREF9231_0430
Subsystem: Synthesis and degradation of ketone bodies

1. 4-Hydroxybutanoate:NAD+ oxidoreductase, EC 1.1.1.61, 1.2.1.16
   4-Oxobutanoate + NADH + H+ <=> 4-Hydroxybutanoate + NAD  (cytosol)
   Genes: gvh:HMPREF9231_0570
2. butanal dehydrogenase, EC 1.2.1.10, 1.2.1.57, 1.2.1.87
   Butanal + NAD + CoA <=> NADH + H+ + Butyryl-CoA  (cytosol)
   Genes: gvh:HMPREF9231_0240
Subsystem: Butanoate metabolism

1. Udp-N-Acetyl-D-Glucosamine:Undecaprenyl-Phosphate N-Acetyl-D-Glucosamine Phosphotransferase, EC 2.7.8.33
   UDP-N-acetylglucosamine + Undecaprenylphosphate <=> Undecaprenyl diphospho N-acetyl-glucosamine + UMP  (cytosol)
   Genes: gvg:HMPREF0421_20944
Subsystem: enterobacterial common antigen biosynthesis

1. rxn07486, EC 2.7.1.69
   L-Ascorbate + Protein N-pros-phosphohistidine <=> L-Ascorbate 6-phosphate + Protein histidine  (cytosol)
   Genes: gvh:HMPREF9231_0676
Subsystem: Ascorbate and aldarate metabolism

1. Estrone 3-sulfate sulfohydrolase, EC 3.1.6.1, 3.1.6.2
   Estrone 3-sulfate + H2O => Estrone + Sulfate + H+  (cytosol)
   Genes: vir:X953_15095
Subsystem: Steroid hormone biosynthesis

1. alkanesulfonate, reduced-FMN:oxygen oxidoreductase, EC 1.14.14.5
   Alkanesulfonate + FMNH2 + O2 <=> Sulfite + H2O + FMN + RCHO  (cytosol)
   Genes: pam:PANA_1376
Subsystem: Sulfur metabolism

1. O3-Acetyl-L-serine acetate-lyase (adding hydrogen sulfide), EC 2.5.1.47
   O-Acetyl-L-serine + Selenide <=> Selenocysteine + Acetate  (cytosol)
   Genes: gva:HMPREF0424_0549 or pfla:Pflav_073950
Subsystem: superpathway of seleno-compound metabolism

1. Cytosol Aminopeptidase, EC 3.4.11.1, 3.4.11.2, 3.4.11.23
   R-S-Cysteinylglycine + H2O <=> R-S-Alanine + Glycine  (cytosol)
   Genes: gvg:HMPREF0421_21190
2. L-cysteinylglycine dipeptidase, EC 3.4.11.1, 3.4.11.2, 3.4.11.23
   Cys-Gly + H2O <=> Glycine + L-Cysteine  (cytosol)
   Genes: gvg:HMPREF0421_21190
Subsystem: Glutathione metabolism

1. Fructose-Bisphosphate Aldolase, Putative, EC 4.1.2.13
   Glycerone-phosphate + Glyceraldehyde3-phosphate <=> D-fructose-1,6-bisphosphate  (cytosol)
   Genes: gvg:HMPREF0421_20056
2. carbon-monoxide,water:ferredoxin oxidoreductase, EC 1.2.7.4
   CO2 + 3 H+ + Reducedferredoxin <=> CO + H2O + Oxidizedferredoxin  (cytosol)
   Genes: cthm:CFE_0172
Subsystem: Methane metabolism

1. 1-deoxy-1-imino-D-erythrose 4-phosphate synthase, EC 2.2.1.1
   Aminofructose 6-phosphate + ribose-5-phosphate <=> Iminoerythrose 4-phosphate + Sedoheptulose7-phosphate  (cytosol)
   Genes: gva:HMPREF0424_0902 or apv:Apar_0129
Subsystem: Biosynthesis of ansamycins

1. FMN reductase, EC 1.5.1.-, 1.5.1.29, 1.5.1.38
   NADPH + FMN + H+ <=> NADP + FMNH2  (cytosol)
   Genes: gvg:HMPREF0421_20229
Subsystem: Butirosin and neomycin biosynthesis

1. squalene synthase, EC 2.5.1.21
   NADH-P-OR-NOP + 2 Farnesyldiphosphate <=> Supraene + NAD(P)+ + 2 PPi + H+  (cytosol)
Subsystem: superpathway of ergosterol biosynthesis I

1. rxn41427_c, EC 2.8.1.m
   3 H+ + H2S + L-Aspartate4-semialdehyde + 2 Reduced-ferredoxins <=> H2O + Homocysteine + 2 Oxidized-ferredoxins  (cytosol)
Subsystem: L-methionine biosynthesis IV (archaea)

1. L-Citrulline N5-carbamoyldihydrolase, EC 3.5.1.20
   H2O + 2 H+ + Citrulline <=> CO2 + NH3 + Ornithine  (cytosol)
Subsystem: L-proline biosynthesis II (from arginine)

1. 4,4'-Diapophytoene:Fad Oxidoreductase, EC 1.3.8.2
   Dehydrosqualene => 4,4'-Diaponeurosporene + 6 H+  (cytosol)
2. 4,4'-Diapophytoene:Fad Oxidoreductase, EC 1.3.8.o
   3 FADH2 + 4,4'-Diaponeurosporene => 3 FAD + Dehydrosqualene  (cytosol)
Subsystem: Carotenoid biosynthesis

1. rxn45744_c
   (2S)-2,3-bis{[(3R,7R,11R)-3,7,11,15-tetramethylhexadecyl]oxy}propyl phosphate + 16 Oxidized-ferredoxins <=> 2,3-Bis-O-(geranylgeranyl)glycerol 1-phosphate + 16 H+ + 16 Reduced-ferredoxins  (cytosol)
2. rxn46348_c, EC 1.3.1.101
   8 NAD(P)+ + (2S)-2,3-bis{[(3R,7R,11R)-3,7,11,15-tetramethylhexadecyl]oxy}propyl phosphate <=> 8 H+ + 2,3-Bis-O-(geranylgeranyl)glycerol 1-phosphate + 8 NADH-P-OR-NOP  (cytosol)
Subsystem: archaetidylserine and archaetidylethanolamine biosynthesis

1. rxn11510, EC 2.7.1.-, 2.7.1.218
   ATP + fructoselysine <=> Fructoselysine 6-phosphate + ADP + H+  (cytosol)
Subsystem: fructoselysine and psicoselysine degradation

1. Udp-N-Acetyl-D-Mannosamine:N-Acetyl-Beta-D-Glucosaminyldiphosphoundecaprenol Beta-1,4-N-Acetylmannosaminyltransferase, EC 2.4.1.187
   UDP-N-acetyl-D-mannosamine + Undecaprenyl diphospho N-acetyl-glucosamine <=> N-Acetyl-beta-D-mannosaminyl-1,4-N-acetyl-D- glucosaminyldiphosphoundecaprenol + UDP  (cytosol)
Subsystem: poly(ribitol phosphate) wall teichoic acid biosynthesis I (B. subtilis)

1. Acyl-Coa:Sn-Glycerol-3-Phosphate 1-O-Acyltransferase, EC 2.3.1.15
   Glycerol-3-phosphate + strcoa <=> 1-octadecanoyl-sn-glycerol 3-phosphate + CoA  (cytosol)
Subsystem: superpathway of phospholipid biosynthesis I (bacteria)

1. SULFITE-REDUCTASE-FERREDOXIN-RXN, EC 1.8.7.1
   3 H2O + H2S + 6 Oxidized-ferredoxins <=> 6 H+ + Sulfite + 6 Reduced-ferredoxins  (cytosol)
Subsystem: assimilatory sulfate reduction II

1. RXN-11126
   2 N5-formyl-N5-hydroxy-L-ornithine + L-2,4-Diaminobutyrate + L-Glutamate + L-Lysine + L-Arginine + 2 L-Serine + L-Tyrosine + 2 L-Threonine <=> ferribactin + 12 H2O  (cytosol)
2. rxn42091_c
   11 ATP + L-Glutamate + L-Lysine + L-Arginine + 2 L-Serine + L-Tyrosine + 2 L-Threonine + L-2,4-Diaminobutyrate + 2 N5-formyl-N5-hydroxy-L-ornithine <=> H2O + 11 PPi + 11 AMP + 22 H+ + ferribactin  (cytosol)
Subsystem: pyoverdine I biosynthesis

1. rxn42436_c, EC 2.6.1.77
   Pyruvate + Hypotaurine <=> 2-sulfinoacetaldehyde + L-Alanine  (cytosol)
2. rxn44232_c
   H2O + 2-sulfinoacetaldehyde <=> Acetaldehyde + Sulfite  (cytosol)
Subsystem: hypotaurine degradation

1. Adenine Deaminase, EC 3.5.4.2
   H2O + H+ + Adenine <=> NH3 + HYXN  (cytosol)
Subsystem: adenine salvage

1. RXN-9458.ce
   2 Fe2+ [extracellular] <=> 2 Fe2+ [cytosol]
Subsystem: iron reduction and absorption

1. bifurcating [FeFe] hydrogenase, EC 1.12.1.4
   NAD + 2 H2 + 2 Oxidized-ferredoxins <=> NADH + 3 H+ + 2 Reduced-ferredoxins  (cytosol)
Subsystem: hydrogen production I